One subsystem of BF (cumbof/muODE), a genome-scale metabolic model of an organism or community that the file does not name: 3 reactions and 1 gene.

1. 2-iminopropanoate deaminase, EC 3.5.99.10
   H2O + 2-iminiopropanoate => Pyruvate + NH3  (cytosol)

2. 5,10-Methylenetetrahydrofolate:glycine hydroxymethyltransferase, EC 2.1.2.1
   H2O + Glycine + 5-10-Methylenetetrahydrofolate <=> L-Serine + Tetrahydrofolate  (cytosol)
   Genes: CR626927_1_2168

3. 5,10-methylenetetrahydromethanopterin:glycine hydroxymethyltransferase, EC 2.1.2.1
   L-Serine + H4MPT => H2O + Glycine + 5,10-Methylenetetrahydromethanopterin  (cytosol)
   Genes: CR626927_1_2168 Closed in the default model.

Subsystem: glycine betaine degradation III